Nucleotide metabolism - Leisingera aquaemixtae
KEGG pathway laqu01232
Organism: Leisingera aquaemixtae (Prokaryotes > Bacteria > Alphaproteobacteria > Leisingera)
Derived from the reference map by orthology, which does not show that the pathway is active here.
Class: Pathway map

Guanine ribonucleotide biosynthesis, IMP => GDP,GTP (module M00050, complete in this genome):
Step 1: IMP => Xanthosine 5'-phosphate. IMP + NAD+ + H2O <=> Xanthosine 5'-phosphate + NADH + H+ (R01130, EC 1.1.1.205). Catalysed by IMP dehydrogenase: guaB (R2C4_08350).
Step 2: Xanthosine 5'-phosphate => GMP. ATP + Xanthosine 5'-phosphate + Ammonia <=> AMP + Diphosphate + GMP (R01230, EC 6.3.5.2). Catalysed by GMP synthase (glutamine-hydrolysing): guaA (R2C4_08010). Alternatively: ATP + Xanthosine 5'-phosphate + L-Glutamine + H2O <=> AMP + Diphosphate + GMP + L-Glutamate (R01231, EC 6.3.5.2). Catalysed by GMP synthase (glutamine-hydrolysing): guaA.
Step 3: GMP <=> GDP. ATP + GMP <=> ADP + GDP (R00332, EC 2.7.4.8). Catalysed by guanylate kinase: R2C4_08595.
Step 4: GDP <=> GTP. ATP + GDP <=> ADP + GTP (R00330, EC 2.7.4.6). Catalysed by nucleoside-diphosphate kinase: R2C4_07380.

Pyrimidine ribonucleotide biosynthesis, UMP => UDP/UTP,CDP/CTP (module M00052, complete in this genome):
Step 1: UMP <=> UDP. ATP + UMP <=> ADP + UDP (R00158, EC 2.7.4.22). Catalysed by uridylate kinase: R2C4_07790.
Step 2: UDP <=> UTP. ATP + UDP <=> ADP + UTP (R00156, EC 2.7.4.6). Catalysed by nucleoside-diphosphate kinase: R2C4_07380.
Step 3: UTP => CTP. ATP + UTP + Ammonia <=> ADP + Orthophosphate + CTP (R00571, EC 6.3.4.2). Catalysed by CTP synthase: R2C4_11945. Alternatively: ATP + UTP + L-Glutamine + H2O <=> ADP + Orthophosphate + CTP + L-Glutamate (R00573, EC 6.3.4.2). Catalysed by CTP synthase: R2C4_11945.
Step 4: CTP <=> CDP. ATP + CDP <=> ADP + CTP (R00570, EC 2.7.4.6). Catalysed by nucleoside-diphosphate kinase: R2C4_07380.

Adenine ribonucleotide degradation, AMP => Urate (module M00958, complete in this genome):
Step 1: AMP => IMP. Reaction R00181. No gene is listed for this step.
Step 2: IMP => Inosine. IMP + H2O <=> Inosine + Orthophosphate (R01126, EC 3.1.3.5). Catalysed by 5'/3'-nucleotidase: surE (R2C4_06440); 5'-nucleotidase / UDP-sugar diphosphatase: R2C4_10465.
Step 3: From the substrate of step 1: AMP => Adenosine. AMP + H2O <=> Adenosine + Orthophosphate (R00183, EC 3.1.3.5). Catalysed by 5'/3'-nucleotidase: surE; 5'-nucleotidase / UDP-sugar diphosphatase: R2C4_10465.
Step 4: Adenosine => Inosine. Adenosine + H2O <=> Inosine + Ammonia (R01560, EC 3.5.4.4). Catalysed by purine-nucleoside/S-methyl-5'-thioadenosine phosphorylase / adenosine deaminase: pgeF (R2C4_12440).
Step 5: Inosine <=> Hypoxanthine. Inosine + Orthophosphate <=> Hypoxanthine + alpha-D-Ribose 1-phosphate (R01863, EC 2.4.2.1). Catalysed by purine-nucleoside phosphorylase: deoD (R2C4_13560); purine-nucleoside/S-methyl-5'-thioadenosine phosphorylase / adenosine deaminase: pgeF.
Step 6: Hypoxanthine => Xanthine. Hypoxanthine + NAD+ + H2O <=> Xanthine + NADH + H+ (R01768, EC 1.17.1.4). Catalysed by xanthine dehydrogenase small subunit: xdhA (R2C4_13065), xdhA (R2C4_20860); xanthine dehydrogenase large subunit: xdhB (R2C4_13070), xdhB (R2C4_20855).
Step 7: Xanthine => Urate. Xanthine + NAD+ + H2O <=> Urate + NADH + H+ (R02103, EC 1.17.1.4). Catalysed by xanthine dehydrogenase small subunit: xdhA; xanthine dehydrogenase large subunit: xdhB.

Adenine ribonucleotide biosynthesis, IMP => ADP,ATP (module M00049, complete in this genome):
Step 1: IMP => N6-(1,2-Dicarboxyethyl)-AMP. GTP + IMP + L-Aspartate <=> GDP + Orthophosphate + N6-(1,2-Dicarboxyethyl)-AMP (R01135, EC 6.3.4.4). Catalysed by adenylosuccinate synthase: R2C4_11920.
Step 2: N6-(1,2-Dicarboxyethyl)-AMP => AMP. N6-(1,2-Dicarboxyethyl)-AMP <=> Fumarate + AMP (R01083, EC 4.3.2.2). Catalysed by adenylosuccinate lyase: R2C4_09710.
Step 3: AMP <=> ADP. ATP + AMP <=> 2 ADP (R00127, EC 2.7.4.3). Catalysed by adenylate kinase: R2C4_10015, R2C4_15900.
Step 4: ADP <=> ATP. ATP + NDP <=> ADP + Nucleoside triphosphate (R00331, EC 2.7.4.6). Catalysed by nucleoside-diphosphate kinase: R2C4_07380.

Guanine ribonucleotide degradation, GMP => Urate (module M00959, complete in this genome):
Step 1: GMP => Guanosine. GMP + H2O <=> Guanosine + Orthophosphate (R01227, EC 3.1.3.5). Catalysed by 5'/3'-nucleotidase: surE; 5'-nucleotidase / UDP-sugar diphosphatase: R2C4_10465.
Step 2: Guanosine <=> Guanine. Guanosine + Orthophosphate <=> Guanine + alpha-D-Ribose 1-phosphate (R02147, EC 2.4.2.1). Catalysed by purine-nucleoside phosphorylase: deoD; purine-nucleoside/S-methyl-5'-thioadenosine phosphorylase / adenosine deaminase: pgeF.
Step 3: Guanine => Xanthine. Guanine + H2O <=> Xanthine + Ammonia (R01676, EC 3.5.4.3). Catalysed by guanine deaminase: guaD (R2C4_11425), R2C4_15630, guaD (R2C4_20835).
Step 4: Xanthine => Urate. Reaction R02103 (xdhA, xdhB), as in step 7 of module M00958.

Deoxyribonucleotide biosynthesis, ADP/GDP/CDP/UDP => dATP/dGTP/dCTP/dUTP (module M00053, partly present):
Step 1: ADP => dADP. dADP + Thioredoxin disulfide + H2O <=> Thioredoxin + ADP (R02017, EC 1.17.4.1). Catalysed by ribonucleoside-diphosphate reductase alpha chain: R2C4_08945, R2C4_13020.
Step 2: dADP <=> dATP. ATP + dADP <=> ADP + dATP (R01137, EC 2.7.4.6). Catalysed by nucleoside-diphosphate kinase: R2C4_07380.
Step 3: New starting compound: GDP => dGDP. dGDP + Thioredoxin disulfide + H2O <=> GDP + Thioredoxin (R02019, EC 1.17.4.1). Catalysed by ribonucleoside-diphosphate reductase alpha chain: R2C4_08945, R2C4_13020.
Step 4: dGDP <=> dGTP. ATP + dGDP <=> ADP + dGTP (R01857, EC 2.7.4.6). Catalysed by nucleoside-diphosphate kinase: R2C4_07380.
Step 5: New starting compound: CDP => dCDP. dCDP + Thioredoxin disulfide + H2O <=> Thioredoxin + CDP (R02024, EC 1.17.4.1). Catalysed by ribonucleoside-diphosphate reductase alpha chain: R2C4_08945, R2C4_13020.
Step 6: dCDP <=> dCTP. ATP + dCDP <=> ADP + dCTP (R02326, EC 2.7.4.6). Catalysed by nucleoside-diphosphate kinase: R2C4_07380.
Step 7: New starting compound: UDP <=> dUDP. dUDP + Thioredoxin disulfide + H2O <=> Thioredoxin + UDP (R02018, EC 1.17.4.1). Catalysed by ribonucleoside-diphosphate reductase alpha chain: R2C4_08945, R2C4_13020.
Step 8: dUDP <=> dUTP. ATP + dUDP <=> ADP + dUTP (R02331, EC 2.7.4.6). Catalysed by nucleoside-diphosphate kinase: R2C4_07380.

Pyrimidine deoxyribonucleotide biosynthesis, UDP => dTTP (module M00938, partly present):
Step 1: UDP <=> dUDP. Reaction R02018 (R2C4_08945, R2C4_13020), as in step 7 of module M00053.
Step 2: dUDP <=> dUTP. Reaction R02331 (R2C4_07380), as in step 8 of module M00053.
Step 3: dUTP => dUMP. dUTP + H2O <=> dUMP + Diphosphate (R02100, EC 3.6.1.23). Catalysed by dUTP diphosphatase: R2C4_02625.
Step 4: dUMP => dTMP. dUMP + 5,10-Methylenetetrahydrofolate <=> Dihydrofolate + dTMP (R02101, EC 2.1.1.45). Catalysed by thymidylate synthase: R2C4_10975.
Step 5: dTMP => dTDP. ATP + dTMP <=> ADP + dTDP (R02094, EC 2.7.4.9). Catalysed by dTMP kinase: tmk (R2C4_04755).
Step 6: dTDP <=> dTTP. ATP + dTDP <=> ADP + dTTP (R02093, EC 2.7.4.6). Catalysed by nucleoside-diphosphate kinase: R2C4_07380.

Further reactions:
* AMP => Adenine. AMP + H2O <=> Adenine + D-Ribose 5-phosphate (R00182, EC 3.2.2.4). Catalysed by AMP nucleosidase: R2C4_18405.
* Adenine <=> AMP. AMP + Diphosphate <=> Adenine + 5-Phospho-alpha-D-ribose 1-diphosphate (R00190, EC 2.4.2.7). Catalysed by adenine phosphoribosyltransferase: R2C4_04465.
* Adenine => Hypoxanthine. Adenine + H2O <=> Hypoxanthine + Ammonia (R01244, EC 3.5.4.2). Catalysed by adenine deaminase: ade (R2C4_18410).
* Hypoxanthine => IMP. IMP + Diphosphate <=> Hypoxanthine + 5-Phospho-alpha-D-ribose 1-diphosphate (R01132, EC 2.4.2.8). Catalysed by hypoxanthine phosphoribosyltransferase: hpt (R2C4_08060).
* dGTP => Deoxyguanosine. dGTP + H2O <=> Deoxyguanosine + Triphosphate (R01856, EC 3.1.5.1). Catalysed by dGTPase: R2C4_07065, dgt (R2C4_16265).
* dGMP => Deoxyguanosine. dGMP + H2O <=> Deoxyguanosine + Orthophosphate (R01968, EC 3.1.3.5, 3.1.3.89). Catalysed by 5'/3'-nucleotidase: surE; 5'-nucleotidase: R2C4_18250; 5'-nucleotidase / UDP-sugar diphosphatase: R2C4_10465.
* Deoxyguanosine <=> Guanine. Deoxyguanosine + Orthophosphate <=> Guanine + 2-Deoxy-D-ribose 1-phosphate (R01969, EC 2.4.2.1). Catalysed by purine-nucleoside phosphorylase: deoD.
* Guanine => GMP. GMP + Diphosphate <=> Guanine + 5-Phospho-alpha-D-ribose 1-diphosphate (R01229, EC 2.4.2.22, 2.4.2.8). Catalysed by hypoxanthine phosphoribosyltransferase: hpt; xanthine phosphoribosyltransferase: R2C4_08975.
* dGMP <=> dGDP. ATP + dGMP <=> ADP + dGDP (R02090, EC 2.7.4.8). Catalysed by guanylate kinase: R2C4_08595.
* Cytosine => Uracil. Cytosine + H2O <=> Uracil + Ammonia (R00974, EC 3.5.4.1). Catalysed by cytosine/creatinine deaminase: R2C4_11050.
* Uracil => UMP. UMP + Diphosphate <=> Uracil + 5-Phospho-alpha-D-ribose 1-diphosphate (R00966, EC 2.4.2.9). Catalysed by uracil phosphoribosyltransferase: R2C4_10580.
* UMP => Uridine. UMP + H2O <=> Uridine + Orthophosphate (R00963, EC 3.1.3.5). Catalysed by 5'/3'-nucleotidase: surE; 5'-nucleotidase / UDP-sugar diphosphatase: R2C4_10465.
* CMP => Cytidine. CMP + H2O <=> Cytidine + Orthophosphate (R00511, EC 3.1.3.5). Catalysed by 5'/3'-nucleotidase: surE; 5'-nucleotidase / UDP-sugar diphosphatase: R2C4_10465.
* CMP <=> CDP. ATP + CMP <=> ADP + CDP (R00512, EC 2.7.4.25). Catalysed by CMP/dCMP kinase: R2C4_02285.
* Cytidine => Uridine. Cytidine + H2O <=> Uridine + Ammonia (R01878, EC 3.5.4.5). Catalysed by cytidine deaminase: R2C4_10595.
* dUMP => dUDP. ATP + dUMP <=> ADP + dUDP (R02098, EC 2.7.4.9). Catalysed by dTMP kinase: tmk.
* dUMP => Deoxyuridine. dUMP + H2O <=> Deoxyuridine + Orthophosphate (R02102, EC 3.1.3.5, 3.1.3.89). Catalysed by 5'/3'-nucleotidase: surE; 5'-nucleotidase: R2C4_18250; 5'-nucleotidase / UDP-sugar diphosphatase: R2C4_10465.
* Deoxyuridine => dUMP. ATP + Deoxyuridine <=> ADP + dUMP (R02099, EC 2.7.1.21). Catalysed by thymidine kinase: R2C4_12385.
* dCMP => Deoxycytidine. dCMP + H2O <=> Deoxycytidine + Orthophosphate (R01664, EC 3.1.3.5, 3.1.3.89). Catalysed by 5'/3'-nucleotidase: surE; 5'-nucleotidase: R2C4_18250; 5'-nucleotidase / UDP-sugar diphosphatase: R2C4_10465.
* dCMP <=> dCDP. ATP + dCMP <=> ADP + dCDP (R01665, EC 2.7.4.25). Catalysed by CMP/dCMP kinase: R2C4_02285.
* Deoxycytidine => Deoxyuridine. Deoxycytidine + H2O <=> Deoxyuridine + Ammonia (R02485, EC 3.5.4.5). Catalysed by cytidine deaminase: R2C4_10595.
* dCTP => dUTP. dCTP + H2O <=> dUTP + Ammonia (R02325, EC 3.5.4.13). Catalysed by dCTP deaminase: R2C4_07125.
* dTMP => Thymidine. dTMP + H2O <=> Thymidine + Orthophosphate (R01569, EC 3.1.3.5, 3.1.3.89). Catalysed by 5'/3'-nucleotidase: surE; 5'-nucleotidase: R2C4_18250; 5'-nucleotidase / UDP-sugar diphosphatase: R2C4_10465.
* Thymidine => dTMP. ATP + Thymidine <=> ADP + dTMP (R01567, EC 2.7.1.21). Catalysed by thymidine kinase: R2C4_12385.
* Thymidine <=> Thymine. Thymidine + Orthophosphate <=> Thymine + 2-Deoxy-D-ribose 1-phosphate (R01570, EC 2.4.2.4). Catalysed by thymidine phosphorylase: R2C4_10590.
* dTTP => dTMP. dTTP + H2O <=> dTMP + Diphosphate (R11323, EC 3.6.1.9, 3.6.1.-). Catalysed by nucleoside triphosphate diphosphatase: mazG (R2C4_07255); nucleoside triphosphate pyrophosphatase: maf (R2C4_18125), maf (R2C4_19910).
* Adenosine <=> Adenine. Adenosine + Orthophosphate <=> Adenine + alpha-D-Ribose 1-phosphate (R01561, EC 2.4.2.1). Catalysed by purine-nucleoside phosphorylase: deoD; purine-nucleoside/S-methyl-5'-thioadenosine phosphorylase / adenosine deaminase: pgeF.
* Xanthine => Xanthosine 5'-phosphate. Xanthosine 5'-phosphate + Diphosphate <=> Xanthine + 5-Phospho-alpha-D-ribose 1-diphosphate (R02142, EC 2.4.2.22, 2.4.2.8). Catalysed by hypoxanthine phosphoribosyltransferase: hpt; xanthine phosphoribosyltransferase: R2C4_08975.
* Xanthosine 5'-phosphate => Xanthosine. Xanthosine 5'-phosphate + H2O <=> Xanthosine + Orthophosphate (R02719, EC 3.1.3.5). Catalysed by 5'/3'-nucleotidase: surE; 5'-nucleotidase / UDP-sugar diphosphatase: R2C4_10465.
* Xanthosine <=> Xanthine. Xanthosine + Orthophosphate <=> Xanthine + alpha-D-Ribose 1-phosphate (R02297, EC 2.4.2.1). Catalysed by purine-nucleoside phosphorylase: deoD.
* ATP => AMP. ATP + H2O <=> AMP + Diphosphate (R00087, EC 3.6.1.9). Catalysed by nucleoside triphosphate diphosphatase: mazG.
* GTP => GMP. GTP + H2O <=> GMP + Diphosphate (R00426, EC 3.6.1.9). Catalysed by nucleoside triphosphate diphosphatase: mazG.
* UTP => UMP. UTP + H2O <=> UMP + Diphosphate (R00662, EC 3.6.1.9, 3.6.1.-). Catalysed by nucleoside triphosphate diphosphatase: mazG; nucleoside triphosphate pyrophosphatase: maf.
* CTP => CMP. CTP + H2O <=> CMP + Diphosphate (R00515, EC 3.6.1.9, 3.6.1.-). Catalysed by nucleoside triphosphate diphosphatase: mazG; nucleoside triphosphate pyrophosphatase: maf.
* XTP => Xanthosine 5'-phosphate. XTP + H2O <=> Xanthosine 5'-phosphate + Diphosphate (R02720, EC 3.6.1.66). Catalysed by XTP/dITP diphosphohydrolase: rdgB (R2C4_18075).
* dIDP <=> dITP. ATP + dIDP <=> ADP + dITP (R03530, EC 2.7.4.6). Catalysed by nucleoside-diphosphate kinase: R2C4_07380.
* dITP => 2'-Deoxyinosine 5'-phosphate. dITP + H2O <=> 2'-Deoxyinosine 5'-phosphate + Diphosphate (R03531, EC 3.6.1.66). Catalysed by XTP/dITP diphosphohydrolase: rdgB.
* 2'-Deoxyinosine 5'-phosphate => Deoxyinosine. 2'-Deoxyinosine 5'-phosphate + H2O <=> Deoxyinosine + Orthophosphate (R12958, EC 3.1.3.5, 3.1.3.89). Catalysed by 5'/3'-nucleotidase: surE; 5'-nucleotidase: R2C4_18250; 5'-nucleotidase / UDP-sugar diphosphatase: R2C4_10465.
* Deoxyinosine <=> Hypoxanthine. Deoxyinosine + Orthophosphate <=> Hypoxanthine + 2-Deoxy-D-ribose 1-phosphate (R02748, EC 2.4.2.1). Catalysed by purine-nucleoside phosphorylase: deoD.
* IDP <=> ITP. ATP + IDP <=> ADP + ITP (R00722, EC 2.7.4.6). Catalysed by nucleoside-diphosphate kinase: R2C4_07380.
* dAMP <=> dADP. ATP + dAMP <=> ADP + dADP (R01547, EC 2.7.4.3). Catalysed by adenylate kinase: R2C4_10015, R2C4_15900.
* dAMP => Deoxyadenosine. dAMP + H2O <=> Deoxyadenosine + Orthophosphate (R02088, EC 3.1.3.5, 3.1.3.89). Catalysed by 5'/3'-nucleotidase: surE; 5'-nucleotidase: R2C4_18250; 5'-nucleotidase / UDP-sugar diphosphatase: R2C4_10465.
* Deoxyadenosine <=> Adenine. Deoxyadenosine + Orthophosphate <=> Adenine + 2-Deoxy-D-ribose 1-phosphate (R02557, EC 2.4.2.1). Catalysed by purine-nucleoside phosphorylase: deoD.

Modules complete in this genome:
* Adenine ribonucleotide biosynthesis, IMP => ADP,ATP (M00049)
* Guanine ribonucleotide biosynthesis, IMP => GDP,GTP (M00050)
* Pyrimidine ribonucleotide biosynthesis, UMP => UDP/UTP,CDP/CTP (M00052)
* Guanine ribonucleotide degradation, GMP => Urate (M00959)
* Adenine ribonucleotide degradation, AMP => Urate (M00958)
